v4.1.2 (JBiaggi/GECKO): Phenylalanine metabolism
Organism: Yarrowia lipolytica
48 reactions and 12 genes.

- 0.0616875 prot_Q6CD79 + 3-aminopropanal + H2O + NAD -> beta-alanine + 2 H+ + NADH in the cytoplasm. aldehyde dehydrogenase (3-aminopropanal, NAD) (EC 1.2.1.3), encoded by YALI0C03025g. PMID 12586697. Reaction included due to bidirectional BLAST with S. cerevisiae gene, added by getModelFromHomology
- 0.0615799 prot_Q6C9V7 + 3-aminopropanal + H2O + NAD -> beta-alanine + 2 H+ + NADH in the cytoplasm. aldehyde dehydrogenase (3-aminopropanal, NAD) (EC 1.2.1.3), encoded by YALI0D07942g. PMID 12586697. Reaction included due to bidirectional BLAST with S. cerevisiae gene, added by getModelFromHomology
- 0.0654201 prot_Q6C7J6 + 3-aminopropanal + H2O + NAD -> beta-alanine + 2 H+ + NADH in the cytoplasm. aldehyde dehydrogenase (3-aminopropanal, NAD) (EC 1.2.1.3), encoded by YALI0E00264g. PMID 12586697. Reaction included due to bidirectional BLAST with S. cerevisiae gene, added by getModelFromHomology
- 0.0649028 prot_Q6C2W9 + 3-aminopropanal + H2O + NAD -> beta-alanine + 2 H+ + NADH in the cytoplasm. aldehyde dehydrogenase (3-aminopropanal, NAD) (EC 1.2.1.3), encoded by YALI0F04444g. PMID 12586697. Reaction included due to bidirectional BLAST with S. cerevisiae gene, added by getModelFromHomology
- 0.0616875 prot_Q6CD79 + acetaldehyde + H2O + NAD -> acetate + H+ + NADH in the cytoplasm. acetaldehyde dehydrogenase (EC 1.2.1.3), encoded by YALI0C03025g. Reaction included due to bidirectional BLAST with S. cerevisiae gene, added by getModelFromHomology
- 0.0615799 prot_Q6C9V7 + acetaldehyde + H2O + NAD -> acetate + H+ + NADH in the cytoplasm. acetaldehyde dehydrogenase (EC 1.2.1.3), encoded by YALI0D07942g. Reaction included due to bidirectional BLAST with S. cerevisiae gene, added by getModelFromHomology
- 0.0654201 prot_Q6C7J6 + acetaldehyde + H2O + NAD -> acetate + H+ + NADH in the cytoplasm. acetaldehyde dehydrogenase (EC 1.2.1.3), encoded by YALI0E00264g. Reaction included due to bidirectional BLAST with S. cerevisiae gene, added by getModelFromHomology
- 0.0649028 prot_Q6C2W9 + acetaldehyde + H2O + NAD -> acetate + H+ + NADH in the cytoplasm. acetaldehyde dehydrogenase (EC 1.2.1.3), encoded by YALI0F04444g. Reaction included due to bidirectional BLAST with S. cerevisiae gene, added by getModelFromHomology
- 1.52036 prot_Q6C6L9 + 2-oxoadipic acid + L-glutamate -> 2-oxoglutarate + L-2-aminoadipate in the cytoplasm. 2-aminoadipate transaminase (EC 2.6.1.39, 2.6.1.57, 2.6.1.7), encoded by YALI0E08360g. PMID 10714900, 19342587. Reaction included due to orthology and bidirectional BLAST with S. cerevisiae gene, added by getModelFromHomology
- 1.73809 prot_Q6C6L9 + 2-oxoglutarate + L-2-aminoadipate -> 2-oxoadipic acid + L-glutamate in the cytoplasm. 2-aminoadipate transaminase (reversible) (EC 2.6.1.39, 2.6.1.57, 2.6.1.7), encoded by YALI0E08360g. PMID 10714900, 19342587. Reaction included due to orthology and bidirectional BLAST with S. cerevisiae gene, added by getModelFromHomology
- 0.0739788 prot_Q6C551 + 2-oxoadipic acid + L-glutamate -> 2-oxoglutarate + L-2-aminoadipate in the cytoplasm. 2-aminoadipate transaminase (EC 2.6.1.39, 2.6.1.57, 2.6.1.7), encoded by YALI0E20977g. PMID 10714900, 19342587. Reaction included due to orthology and bidirectional BLAST with S. cerevisiae gene, added by getModelFromHomology
- 0.027448 prot_Q6C551 + 2-oxoglutarate + L-2-aminoadipate -> 2-oxoadipic acid + L-glutamate in the cytoplasm. 2-aminoadipate transaminase (reversible) (EC 2.6.1.39, 2.6.1.57, 2.6.1.7), encoded by YALI0E20977g. PMID 10714900, 19342587. Reaction included due to orthology and bidirectional BLAST with S. cerevisiae gene, added by getModelFromHomology
- 0.00883712 prot_Q6C490 + 2-oxoadipic acid + L-glutamate -> 2-oxoglutarate + L-2-aminoadipate in the cytoplasm. 2-aminoadipate transaminase (EC 2.6.1.39, 2.6.1.57, 2.6.1.7), encoded by YALI0E28787g. PMID 10714900, 19342587. Reaction included due to orthology and bidirectional BLAST with S. cerevisiae gene, added by getModelFromHomology
- 1.77434 prot_Q6C490 + 2-oxoglutarate + L-2-aminoadipate -> 2-oxoadipic acid + L-glutamate in the cytoplasm. 2-aminoadipate transaminase (reversible) (EC 2.6.1.39, 2.6.1.57, 2.6.1.7), encoded by YALI0E28787g. PMID 10714900, 19342587. Reaction included due to orthology and bidirectional BLAST with S. cerevisiae gene, added by getModelFromHomology
- 0.0197297 prot_Q6CFZ7 + L-glutamate + oxaloacetate -> 2-oxoglutarate + L-aspartate in the cytoplasm. aspartate transaminase (reversible) (EC 2.6.1.1), encoded by YALI0B02178g. PMID 1859361. Reaction included due to bidirectional BLAST with S. cerevisiae gene, added by getModelFromHomology
- 0.0249413 prot_Q6CFZ7 + 2-oxoglutarate + L-aspartate -> L-glutamate + oxaloacetate in the cytoplasm. aspartate transaminase (EC 2.6.1.1), encoded by YALI0B02178g. PMID 1859361. Reaction included due to bidirectional BLAST with S. cerevisiae gene, added by getModelFromHomology
- 0.0195763 prot_Q6BZZ9 + L-glutamate + oxaloacetate -> 2-oxoglutarate + L-aspartate in the cytoplasm. aspartate transaminase (reversible) (EC 2.6.1.1), encoded by YALI0F29337g. PMID 1859361. Reaction included due to bidirectional BLAST with S. cerevisiae gene, added by getModelFromHomology
- 0.0247474 prot_Q6BZZ9 + 2-oxoglutarate + L-aspartate -> L-glutamate + oxaloacetate in the cytoplasm. aspartate transaminase (EC 2.6.1.1), encoded by YALI0F29337g. PMID 1859361. Reaction included due to bidirectional BLAST with S. cerevisiae gene, added by getModelFromHomology
- 0.00380349 prot_Q6C7F4 + 3-(imidazol-4-yl)-2-oxopropyl dihydrogen phosphate + L-glutamate -> 2-oxoglutarate + L-histidinol phosphate in the cytoplasm. histidinol-phosphate transaminase (EC 2.6.1.9), encoded by YALI0E01254g. Reaction included due to orthology and bidirectional BLAST with S. cerevisiae gene, added by getModelFromHomology
- 0.0410524 prot_Q6CFZ7 + 2-oxoglutarate + erythro-4-hydroxy-L-glutamic acid -> 4-hydroxy-2-oxoglutarate + L-glutamate in the cytoplasm. L-erythro-4-hydroxyglutamate:2-oxoglutarate aminotransferase (EC 2.6.1.1), encoded by YALI0B02178g. Reaction included due to bidirectional BLAST with S. cerevisiae gene, added by getModelFromHomology
- 0.0739788 prot_Q6C551 + keto-phenylpyruvate + L-glutamate -> 2-oxoglutarate + L-phenylalanine in the cytoplasm. phenylalanine transaminase (reversible) (EC 2.6.1.39, 2.6.1.57), encoded by YALI0E20977g. PMID 9491082, 9491083. Reaction included due to orthology and bidirectional BLAST with S. cerevisiae gene, added by getModelFromHomology
- 0.0407333 prot_Q6BZZ9 + 2-oxoglutarate + erythro-4-hydroxy-L-glutamic acid -> 4-hydroxy-2-oxoglutarate + L-glutamate in the cytoplasm. L-erythro-4-hydroxyglutamate:2-oxoglutarate aminotransferase (EC 2.6.1.1), encoded by YALI0F29337g. Reaction included due to bidirectional BLAST with S. cerevisiae gene, added by getModelFromHomology
- 0.0739788 prot_Q6C551 + 3-(4-hydroxyphenyl)pyruvate + L-glutamate -> 2-oxoglutarate + L-tyrosine in the cytoplasm. tyrosine transaminase (EC 2.6.1.39, 2.6.1.57), encoded by YALI0E20977g. PMID 9491082, 9491083. Reaction included due to orthology and bidirectional BLAST with S. cerevisiae gene, added by getModelFromHomology
- 0.0129463 prot_Q6C551 + 2-oxoglutarate + L-phenylalanine -> keto-phenylpyruvate + L-glutamate in the cytoplasm. phenylalanine transaminase (EC 2.6.1.39, 2.6.1.57), encoded by YALI0E20977g. PMID 9491082, 9491083. Reaction included due to orthology and bidirectional BLAST with S. cerevisiae gene, added by getModelFromHomology
- 0.088858 prot_Q6CA04 + H+ + keto-phenylpyruvate -> carbon dioxide + phenylacetaldehyde in the cytoplasm. phenylpyruvate decarboxylase (EC 4.1.1.43), encoded by YALI0D06930g. PMID 12902239. Reaction included due to orthology with S. cerevisiae gene, added by getModelFromHomology
- 0.2961 prot_Q6CD79 + H2O + NAD + phenylacetaldehyde -> 2 H+ + NADH + phenylacetic acid in the cytoplasm. aldehyde dehydrogenase (phenylacetaldehyde, NAD) (EC 1.2.1.3), encoded by YALI0C03025g. PMID 8801420. Reaction included due to bidirectional BLAST with S. cerevisiae gene, added by getModelFromHomology
- 0.295583 prot_Q6C9V7 + H2O + NAD + phenylacetaldehyde -> 2 H+ + NADH + phenylacetic acid in the cytoplasm. aldehyde dehydrogenase (phenylacetaldehyde, NAD) (EC 1.2.1.3), encoded by YALI0D07942g. PMID 8801420. Reaction included due to bidirectional BLAST with S. cerevisiae gene, added by getModelFromHomology
- 0.314017 prot_Q6C7J6 + H2O + NAD + phenylacetaldehyde -> 2 H+ + NADH + phenylacetic acid in the cytoplasm. aldehyde dehydrogenase (phenylacetaldehyde, NAD) (EC 1.2.1.3), encoded by YALI0E00264g. PMID 8801420. Reaction included due to bidirectional BLAST with S. cerevisiae gene, added by getModelFromHomology
- 0.311533 prot_Q6C2W9 + H2O + NAD + phenylacetaldehyde -> 2 H+ + NADH + phenylacetic acid in the cytoplasm. aldehyde dehydrogenase (phenylacetaldehyde, NAD) (EC 1.2.1.3), encoded by YALI0F04444g. PMID 8801420. Reaction included due to bidirectional BLAST with S. cerevisiae gene, added by getModelFromHomology
- 0.852332 prot_Q6CCZ6 + keto-phenylpyruvate + L-alanine -> L-phenylalanine + pyruvate in the cytoplasm. phenylalanine transaminase (reversible) (EC 2.6.1.57, 2.6.1.7), encoded by YALI0C05258g. PMID 9491082, 9491083. Reaction included due to orthology with S. cerevisiae gene, added by getModelFromHomology
- 0.852332 prot_Q6CCZ6 + L-phenylalanine + pyruvate -> keto-phenylpyruvate + L-alanine in the cytoplasm. phenylalanine transaminase (EC 2.6.1.57, 2.6.1.7), encoded by YALI0C05258g. PMID 9491082, 9491083. Reaction included due to orthology with S. cerevisiae gene, added by getModelFromHomology
- 0.852332 prot_Q6CCZ6 + keto-phenylpyruvate + L-tryptophan -> indole-3-pyruvate + L-phenylalanine in the cytoplasm. tryptophan transaminase (EC 2.6.1.57, 2.6.1.7), encoded by YALI0C05258g. PMID 9491082, 9491083. Reaction included due to orthology with S. cerevisiae gene, added by getModelFromHomology
- 0.852332 prot_Q6CCZ6 + 3-(4-hydroxyphenyl)pyruvate + L-alanine -> L-tyrosine + pyruvate in the cytoplasm. tyrosine transaminase (EC 2.6.1.57, 2.6.1.7), encoded by YALI0C05258g. PMID 9491082, 9491083. Reaction included due to orthology with S. cerevisiae gene, added by getModelFromHomology
- 0.0269715 prot_Q6C551 + 2-oxoglutarate + L-tyrosine -> 3-(4-hydroxyphenyl)pyruvate + L-glutamate in the cytoplasm. tyrosine transaminase (reversible) (EC 2.6.1.39, 2.6.1.57), encoded by YALI0E20977g. PMID 9491082, 9491083. Reaction included due to orthology and bidirectional BLAST with S. cerevisiae gene, added by getModelFromHomology
- 0.852332 prot_Q6CCZ6 + L-tyrosine + pyruvate -> 3-(4-hydroxyphenyl)pyruvate + L-alanine in the cytoplasm. tyrosine transaminase (reversible) (EC 2.6.1.57, 2.6.1.7), encoded by YALI0C05258g. PMID 9491082, 9491083. Reaction included due to orthology with S. cerevisiae gene, added by getModelFromHomology
- 0.027448 prot_Q6C551 + 2-oxoglutarate + L-tryptophan -> indole-3-pyruvate + L-glutamate in the cytoplasm. tryptophan transaminase (EC 2.6.1.39, 2.6.1.57), encoded by YALI0E20977g. PMID 9491082, 9491083. Reaction included due to orthology and bidirectional BLAST with S. cerevisiae gene, added by getModelFromHomology
- 0.0197297 prot_Q6CFZ7 [cytoplasm] + L-glutamate [mitochondrion] + oxaloacetate [mitochondrion] -> 2-oxoglutarate [mitochondrion] + L-aspartate [mitochondrion]. aspartate transaminase (EC 2.6.1.1), encoded by YALI0B02178g. PMID 1482685. Reaction included due to orthology with S. cerevisiae gene
- 0.0410524 prot_Q6CFZ7 [cytoplasm] + 2-oxoglutarate [mitochondrion] + erythro-4-hydroxy-L-glutamic acid [mitochondrion] -> 4-hydroxy-2-oxoglutarate [mitochondrion] + L-glutamate [mitochondrion]. L-erythro-4-hydroxyglutamate:2-oxoglutarate aminotransferase (EC 2.6.1.1), encoded by YALI0B02178g. Reaction included due to orthology with S. cerevisiae gene
- 0.0195763 prot_Q6BZZ9 [cytoplasm] + L-glutamate [mitochondrion] + oxaloacetate [mitochondrion] -> 2-oxoglutarate [mitochondrion] + L-aspartate [mitochondrion]. aspartate transaminase (EC 2.6.1.1), encoded by YALI0F29337g. PMID 1482685. Reaction included due to orthology with S. cerevisiae gene
- 0.0407333 prot_Q6BZZ9 [cytoplasm] + 2-oxoglutarate [mitochondrion] + erythro-4-hydroxy-L-glutamic acid [mitochondrion] -> 4-hydroxy-2-oxoglutarate [mitochondrion] + L-glutamate [mitochondrion]. L-erythro-4-hydroxyglutamate:2-oxoglutarate aminotransferase (EC 2.6.1.1), encoded by YALI0F29337g. Reaction included due to orthology with S. cerevisiae gene
- 0.0249413 prot_Q6CFZ7 [cytoplasm] + 2-oxoglutarate [peroxisome] + L-aspartate [peroxisome] -> L-glutamate [peroxisome] + oxaloacetate [peroxisome]. aspartate transaminase (EC 2.6.1.1), encoded by YALI0B02178g. PMID 9288922. Reaction included due to bidirectional BLAST with S. cerevisiae gene, added by getModelFromHomology
- 0.0197297 prot_Q6CFZ7 [cytoplasm] + L-glutamate [peroxisome] + oxaloacetate [peroxisome] -> 2-oxoglutarate [peroxisome] + L-aspartate [peroxisome]. aspartate transaminase (reversible) (EC 2.6.1.1), encoded by YALI0B02178g. PMID 9288922. Reaction included due to bidirectional BLAST with S. cerevisiae gene, added by getModelFromHomology
- 0.0247474 prot_Q6BZZ9 [cytoplasm] + 2-oxoglutarate [peroxisome] + L-aspartate [peroxisome] -> L-glutamate [peroxisome] + oxaloacetate [peroxisome]. aspartate transaminase (EC 2.6.1.1), encoded by YALI0F29337g. PMID 9288922. Reaction included due to bidirectional BLAST with S. cerevisiae gene, added by getModelFromHomology
- 0.0195763 prot_Q6BZZ9 [cytoplasm] + L-glutamate [peroxisome] + oxaloacetate [peroxisome] -> 2-oxoglutarate [peroxisome] + L-aspartate [peroxisome]. aspartate transaminase (reversible) (EC 2.6.1.1), encoded by YALI0F29337g. PMID 9288922. Reaction included due to bidirectional BLAST with S. cerevisiae gene, added by getModelFromHomology
- 0.0410524 prot_Q6CFZ7 [cytoplasm] + 2-oxoglutarate [peroxisome] + erythro-4-hydroxy-L-glutamic acid [peroxisome] -> 4-hydroxy-2-oxoglutarate [peroxisome] + L-glutamate [peroxisome]. L-erythro-4-hydroxyglutamate:2-oxoglutarate aminotransferase (EC 2.6.1.1), encoded by YALI0B02178g. Reaction included due to bidirectional BLAST with S. cerevisiae gene, added by getModelFromHomology
- 0.0197297 prot_Q6CFZ7 [cytoplasm] + 3-(4-hydroxyphenyl)pyruvate [peroxisome] + L-glutamate [peroxisome] -> 2-oxoglutarate [peroxisome] + L-tyrosine [peroxisome]. tyrosine transaminase (EC 2.6.1.1), encoded by YALI0B02178g. Reaction included due to bidirectional BLAST with S. cerevisiae gene, added by getModelFromHomology
- 0.0407333 prot_Q6BZZ9 [cytoplasm] + 2-oxoglutarate [peroxisome] + erythro-4-hydroxy-L-glutamic acid [peroxisome] -> 4-hydroxy-2-oxoglutarate [peroxisome] + L-glutamate [peroxisome]. L-erythro-4-hydroxyglutamate:2-oxoglutarate aminotransferase (EC 2.6.1.1), encoded by YALI0F29337g. Reaction included due to bidirectional BLAST with S. cerevisiae gene, added by getModelFromHomology
- 0.0195763 prot_Q6BZZ9 [cytoplasm] + 3-(4-hydroxyphenyl)pyruvate [peroxisome] + L-glutamate [peroxisome] -> 2-oxoglutarate [peroxisome] + L-tyrosine [peroxisome]. tyrosine transaminase (EC 2.6.1.1), encoded by YALI0F29337g. Reaction included due to bidirectional BLAST with S. cerevisiae gene, added by getModelFromHomology